# Cardiolipin Biosynthesis CL(16:0/16:1(9Z)/18:1(11Z)/18:2(9Z,12Z)) (SMP0083499, PW084517)

Organism: Caenorhabditis elegans
Category: Metabolite Pathway / Metabolic

## Reactions
1. NADH + Dihydroxyacetone phosphate + Hydrogen Ion => NAD + Glycerol 3-phosphate; catalyst: Glycerol-3-phosphate dehydrogenase [NAD(+)], cytoplasmic (gpdh-2)
2. Palmityl-CoA + Glycerol 3-phosphate => Coenzyme A + LPA(16:0/0:0); catalyst: Probable glycerol-3-phosphate acyltransferase, mitochondrial (acl-6)
3. LPA(16:0/0:0) + Palmitoleyl-CoA => Coenzyme A + PA(16:0/16:1(9Z)); catalyst: Putative 1-acyl-sn-glycerol-3-phosphate acyltransferase acl-1 (acl-1)
4. Transport: PA(16:0/16:1(9Z)) [Mitochondrial Outer Membrane] => PA(16:0/16:1(9Z)) [Mitochondrial Inner Membrane]
5. Cytidine triphosphate + PA(16:0/16:1(9Z)) => CDP-DG(16:0/16:1(9Z)) + Pyrophosphate; catalyst: Phosphatidate cytidylyltransferase (cdgs-1); EC 2.7.7.41
6. CDP-DG(16:0/16:1(9Z)) + Glycerol 3-phosphate => PGP(16:0/16:1(9Z)) + Cytidine monophosphate; catalyst: CDP-diacylglycerol--glycerol-3-phosphate 3-phosphatidyltransferase (pgs-1); EC 2.7.8.5
7. PGP(16:0/16:1(9Z)) + Water => PG(16:0/16:1(9Z)) + Phosphate; catalyst: Uncharacterized protein (F13D11.3)
8. PG(16:0/16:1(9Z)) + CDP-DG(18:1(11Z)/18:2(9Z,12Z)) => Cytidine monophosphate + CL(16:0/16:1(9Z)/18:1(11Z)/18:2(9Z,12Z)); catalyst: Probable cardiolipin synthase (CMP-forming) (crls-1)

## Linked pathways
Glycolysis via Dihydroxyacetone phosphate

## Proteins
Probable glycerol-3-phosphate dehydrogenase 2 (gpdh-2, P34517); Probable cardiolipin synthase (CMP-forming) (crls-1, O01916); Uncharacterized protein (F13D11.3, Q19388); CDP-diacylglycerol--glycerol-3-phosphate 3-phosphatidyltransferase (pgs-1, Q9BL79); Phosphatidate cytidylyltransferase (cdgs-1, P53439); Putative 1-acyl-sn-glycerol-3-phosphate acyltransferase acl-1 (acl-1, Q93841); Probable glycerol-3-phosphate acyltransferase, mitochondrial (acl-6, Q22949)

## Metabolites
CDP-DG(16:0/16:1(9Z)); CDP-DG(18:1(11Z)/18:2(9Z,12Z)); CL(16:0/16:1(9Z)/18:1(11Z)/18:2(9Z,12Z)); Coenzyme A; Cytidine monophosphate; Cytidine triphosphate; Dihydroxyacetone phosphate; Glycerol 3-phosphate; Hydrogen Ion; LPA(16:0/0:0); NAD; NADH; PA(16:0/16:1(9Z)); PG(16:0/16:1(9Z)); PGP(16:0/16:1(9Z)); Palmitoleyl-CoA; Palmityl-CoA; Phosphate; Pyrophosphate; Water

## Summary
Cardiolipin (CL) is an important component of the inner mitochondrial membrane where it constitutes about 20% of the total lipid composition. It is essential for the optimal function of numerous enzymes that are involved in mitochondrial energy metabolism (Wikipedia). Cardiolipin biosynthesis occurs mainly in the mitochondria, but there also exists an alternative synthesis route for CDP-diacylglycerol that takes place in the endoplasmic reticulum. This second route may supplement this pathway. All membrane-localized enzymes are coloured dark green in the image. First, dihydroxyacetone phosphate (or glycerone phosphate) from glycolysis is used by the cytosolic enzyme glycerol-3-phosphate dehydrogenase [NAD(+)] to synthesize sn-glycerol 3-phosphate. Second, the mitochondrial outer membrane enzyme glycerol-3-phosphate acyltransferase esterifies an acyl-group to the sn-1 position of sn-glycerol 3-phosphate to form 1-acyl-sn-glycerol 3-phosphate (lysophosphatidic acid or LPA). Third, the enzyme 1-acyl-sn-glycerol-3-phosphate acyltransferase converts LPA into phosphatidic acid (PA or 1,2-diacyl-sn-glycerol 3-phosphate) by esterifying an acyl-group to the sn-2 position of the glycerol backbone. PA is then transferred to the inner mitochondrial membrane to continue cardiolipin synthesis. Fourth, magnesium-dependent phosphatidate cytidylyltransferase catalyzes the conversion of PA into CDP-diacylglycerol. Fifth, CDP-diacylglycerol--glycerol-3-phosphate 3-phosphatidyltransferase synthesizes phosphatidylglycerophosphate (PGP). Sixth, phosphatidylglycerophosphatase and protein-tyrosine phosphatase dephosphorylates PGP to form phosphatidylglycerol (PG). Last, cardiolipin synthase catalyzes the synthesis of cardiolipin by transferring a phosphatidyl group from a second CDP-diacylglycerol to PG.

## References
PMID 22409430, PMID 28978773, PMID 26121959, PMID 7906398, PMID 9851916, PMID 24449268